Path2Models BMID000000142375: Cysteine and methionine metabolism
Organism: Mycoplasma fermentans (strain ATCC 19989 / NBRC 14854 / NCTC 10117 / PG18)
2 reactions and 2 genes.
The model assigns no subsystems; reactions are grouped by the KEGG pathway of their KEGG reaction, so a group may be only a fragment of its pathway. Arrows are two-way because the pipeline did not curate directions.

- H2O + ATP + L-methionine zwitterion ⇌ diphosphate(3-) + S-adenosyl-L-methionine + phosphate in the intracellular. ATP:L-methionine S-adenosyltransferase (EC 2.5.1.6), encoded by MBIO_0091. KEGG R00177.
- H(+) + a DNA 5-methylcytosine + S-adenosyl-L-homocysteine ⇌ DNA-Cytosines + S-adenosyl-L-methionine in the intracellular. S-Adenosyl-L-methionine:DNA (cytosine-5-)-methyltransferase (EC 2.1.1.37), encoded by MBIO_0615. KEGG R04858.

Genes: MBIO_0091, MBIO_0615